Metabolic pathways - Actinobaculum sp. 313 (part 4 of 4)
KEGG pathway actt01100
Organism: Actinobaculum sp. 313 (Prokaryotes > Bacteria > Actinomycetota > Actinobaculum)
Projected from a reference pathway through KEGG orthologs, so not all of it need apply to this organism.

Further reactions
  Hydroxyproline <=> L-1-Pyrroline-3-hydroxy-5-carboxylate. Hydroxyproline + NAD+ <=> L-1-Pyrroline-3-hydroxy-5-carboxylate + NADH + H+ (R03291, EC 1.5.1.2). Catalysed by pyrroline-5-carboxylate reductase: proC.
  Hydroxyproline <=> L-1-Pyrroline-3-hydroxy-5-carboxylate. Hydroxyproline + NADP+ <=> L-1-Pyrroline-3-hydroxy-5-carboxylate + NADPH + H+ (R03293, EC 1.5.1.2). Catalysed by pyrroline-5-carboxylate reductase: proC.
  UMP <=> UTP. UTP + H2O <=> UMP + Diphosphate (R00662, EC 3.6.1.-). Catalysed by nucleoside triphosphate pyrophosphatase: DDD63_03235.
  UMP <=> Uridine. UMP + H2O <=> Uridine + Orthophosphate (R00963, EC 3.1.3.5). Catalysed by 5'-nucleotidase: DDD63_10315; 5'-nucleotidase: DDD63_10555.
  UMP <=> Uracil. UMP + Diphosphate <=> Uracil + 5-Phospho-alpha-D-ribose 1-diphosphate (R00966, EC 2.4.2.9). Catalysed by uracil phosphoribosyltransferase: DDD63_00895; pyrimidine operon attenuation protein / uracil phosphoribosyltransferase: DDD63_06015.
  UMP <=> Uridine. UTP + Uridine <=> UDP + UMP (R00967). Catalysed by uridine kinase: DDD63_03560.
  UMP <=> Uridine. GTP + Uridine <=> GDP + UMP (R00968, EC 2.7.1.48). Catalysed by uridine kinase: DDD63_03560.
  UMP <=> Uridine. ITP + Uridine <=> IDP + UMP (R00970). Catalysed by uridine kinase: DDD63_03560.
  UMP <=> Uridine. dGTP + Uridine <=> dGDP + UMP (R01880). Catalysed by uridine kinase: DDD63_03560.
  UMP <=> Uridine. dTTP + Uridine <=> dTDP + UMP (R02097). Catalysed by uridine kinase: DDD63_03560.
  UMP <=> Uridine. dCTP + Uridine <=> dCDP + UMP (R02327). Catalysed by uridine kinase: DDD63_03560.
  UMP <=> Uridine. dUTP + Uridine <=> dUDP + UMP (R02332). Catalysed by uridine kinase: DDD63_03560.
  Thiamin diphosphate <=> Thiamin triphosphate. Thiamin diphosphate + ADP <=> Thiamin triphosphate + AMP (R11319, EC 2.7.4.3). Catalysed by adenylate kinase: DDD63_03745.
  Inositol 1-phosphate <=> myo-Inositol. Inositol 1-phosphate + H2O <=> myo-Inositol + Orthophosphate (R01185, EC 3.1.3.25). Catalysed by myo-inositol-1(or 4)-monophosphatase: DDD63_03410.
  1-Phosphatidyl-D-myo-inositol <=> Phosphatidyl-myo-inositol monomannoside. GDP-D-mannose + 1-Phosphatidyl-D-myo-inositol <=> GDP + Phosphatidyl-myo-inositol monomannoside (R12038, EC 2.4.1.345). Catalysed by phosphatidyl-myo-inositol alpha-mannosyltransferase: DDD63_06640.
  Menaquinone <=> Menaquinol. Menaquinone + H+ + NADH <=> Menaquinol + NAD+ (R02964, EC 1.6.5.2). Catalysed by NAD(P)H dehydrogenase (quinone): DDD63_11520.
  2-Polyprenyl-6-methoxy-1,4-benzoquinone <=> 2-Polyprenyl-3-methyl-6-methoxy-1,4-benzoquinone. 2-Polyprenyl-6-methoxy-1,4-benzoquinone + S-Adenosyl-L-methionine <=> 2-Polyprenyl-3-methyl-6-methoxy-1,4-benzoquinone + S-Adenosyl-L-homocysteine (R08774). Catalysed by demethylmenaquinone methyltransferase / 2-methoxy-6-polyprenyl-1,4-benzoquinol methylase: DDD63_09515.
  Links Ubiquinol and Ubiquinone. 2 Ubiquinol + Oxygen + 4 H+ <=> 2 Ubiquinone + 2 H2O + 4 H+ (R11325, EC 7.1.1.7). Catalysed by cytochrome bd ubiquinol oxidase subunit I: DDD63_05040; cytochrome bd ubiquinol oxidase subunit II: cydB (DDD63_05035).
  UDP-N-acetylmuramoyl-L-alanyl-D-glutamyl-6-carboxy-L-lysyl-D-alanyl-D-alanine <=> Undecaprenyl-diphospho-N-acetylmuramoyl-L-alanyl-D-glutamyl-meso-2,6-diaminopimeloyl-D-alanyl-D-alanine. UDP-N-acetylmuramoyl-L-alanyl-D-glutamyl-6-carboxy-L-lysyl-D-alanyl-D-alanine + di-trans,poly-cis-Undecaprenyl phosphate <=> UMP + Undecaprenyl-diphospho-N-acetylmuramoyl-L-alanyl-D-glutamyl-meso-2,6-diaminopimeloyl-D-alanyl-D-alanine (R05630, EC 2.7.8.13). Catalysed by phospho-N-acetylmuramoyl-pentapeptide-transferase: DDD63_07345.
  Undecaprenyl-diphospho-N-acetylmuramoyl-L-alanyl-D-glutamyl-meso-2,6-diaminopimeloyl-D-alanyl-D-alanine <=> Undecaprenyl-diphospho-N-acetylmuramoyl-(N-acetylglucosamine)-L-alanyl-D-glutamyl-meso-2,6-diaminopimeloyl-D-alanyl-D-alanine. Undecaprenyl-diphospho-N-acetylmuramoyl-L-alanyl-D-glutamyl-meso-2,6-diaminopimeloyl-D-alanyl-D-alanine + UDP-N-acetyl-alpha-D-glucosamine <=> Undecaprenyl-diphospho-N-acetylmuramoyl-(N-acetylglucosamine)-L-alanyl-D-glutamyl-meso-2,6-diaminopimeloyl-D-alanyl-D-alanine + UDP (R05032, EC 2.4.1.227). Catalysed by UDP-N-acetylglucosamine--N-acetylmuramyl-(pentapeptide) pyrophosphoryl-undecaprenol N-acetylglucosamine transferase: murG (DDD63_07330).
  Sucrose <=> D-Glucose + D-Fructose. Sucrose + H2O <=> D-Fructose + D-Glucose (R00801, EC 3.2.1.26). Catalysed by beta-fructofuranosidase: DDD63_06715.
  Sucrose <=> D-Fructose. Sucrose + Amylose <=> D-Fructose + Amylose (R01823, EC 2.4.1.4). Catalysed by amylosucrase: DDD63_10205.
  Cellobiose <=> D-Glucose. Cellobiose + H2O <=> 2 D-Glucose (R00306, EC 3.2.1.21). Catalysed by beta-glucosidase: DDD63_05165.
  Cellodextrin <=> Cellobiose. Cellodextrin + (n-2) H2O <=> (n-2) D-Glucose + Cellobiose (R02887, EC 3.2.1.21). Catalysed by beta-glucosidase: DDD63_05165.
  beta-D-Glucoside <=> D-Glucose. beta-D-Glucoside + H2O <=> D-Glucose + ROH (R03527, EC 3.2.1.21). Catalysed by beta-glucosidase: DDD63_05165.
  D-Glucarate <=> 5-Dehydro-4-deoxy-D-glucarate. D-Glucarate <=> 5-Dehydro-4-deoxy-D-glucarate + H2O (R02752, EC 4.2.1.40). Catalysed by glucarate dehydratase: gudD (DDD63_00655), gudD (DDD63_00665).
  D-Glucarate <=> 2-Dehydro-3-deoxy-D-glucarate. D-Glucarate <=> 2-Dehydro-3-deoxy-D-glucarate + H2O (R08056, EC 4.2.1.40). Catalysed by glucarate dehydratase: gudD.
  O-Succinyl-L-homoserine <=> 2-Oxobutanoate. O-Succinyl-L-homoserine + H2O <=> 2-Oxobutanoate + Succinate + Ammonia (R00999, EC 2.5.1.48). Catalysed by cystathionine gamma-synthase: metB.
  O-Succinyl-L-homoserine <=> L-Homocysteine. O-Succinyl-L-homoserine + Hydrogen sulfide <=> L-Homocysteine + Succinate (R01288, EC 2.5.1.48). Catalysed by cystathionine gamma-synthase: metB.
  Nicotinate D-ribonucleotide <=> Nicotinate. Nicotinate D-ribonucleotide + Diphosphate + ADP + Orthophosphate <=> Nicotinate + 5-Phospho-alpha-D-ribose 1-diphosphate + ATP + H2O + H+ (R01724, EC 6.3.4.21). Catalysed by nicotinate phosphoribosyltransferase: DDD63_04745.
  Nicotinate <=> Nicotinamide. Nicotinamide + H2O <=> Nicotinate + Ammonia (R01268, EC 3.5.1.19). Catalysed by nicotinamidase/pyrazinamidase: DDD63_02410.
  Nicotinate D-ribonucleotide <=> Deamino-NAD+. Deamino-NAD+ + H2O <=> AMP + Nicotinate D-ribonucleotide (R03004, EC 3.6.1.22). Catalysed by NAD+ diphosphatase: DDD63_09085.
  Nicotinate D-ribonucleotide <=> Nicotinate D-ribonucleoside. Nicotinate D-ribonucleotide + H2O <=> Nicotinate D-ribonucleoside + Orthophosphate (R03346, EC 3.1.3.5). Catalysed by 5'-nucleotidase: DDD63_10315; 5'-nucleotidase: DDD63_10555.
  Nicotinate D-ribonucleoside <=> Nicotinate. Nicotinate D-ribonucleoside + Orthophosphate <=> Nicotinate + alpha-D-Ribose 1-phosphate + H+ (R02295, EC 2.4.2.1). Catalysed by purine-nucleoside phosphorylase: DDD63_07550; purine-nucleoside phosphorylase: deoD.
  NAD+ <=> NADP+. ATP + NAD+ <=> ADP + NADP+ (R00104, EC 2.7.1.23). Catalysed by NAD+ kinase: DDD63_06460.
  NAD+ <=> NADP+. NADPH + NAD+ + H+ <=> NADP+ + NADH + H+ (R13176, EC 7.1.1.1). Catalysed by proton-translocating NAD(P)+ transhydrogenase subunit alpha: DDD63_05455; proton-translocating NAD(P)+ transhydrogenase subunit beta: DDD63_05460.
  L-Alanine <=> D-Alanine (R00401, EC 5.1.1.1). Catalysed by alanine racemase: alr (DDD63_03860).
  Indole <=> L-Tryptophan. L-Serine + Indole <=> L-Tryptophan + H2O (R00674, EC 4.2.1.20). Catalysed by tryptophan synthase beta chain: trpB.
  Pyridoxamine phosphate <=> Pyridoxamine. ATP + Pyridoxamine <=> ADP + Pyridoxamine phosphate (R02493, EC 2.7.1.35). Catalysed by pyridoxine kinase: thiD.
  D-Gluconic acid <=> 6-Phospho-D-gluconate. ATP + D-Gluconic acid <=> ADP + 6-Phospho-D-gluconate (R01737, EC 2.7.1.12). Catalysed by gluconokinase: DDD63_11525.
  O-Phospho-L-serine <=> L-Cysteine. O-Phospho-L-serine + Hydrogen sulfide <=> L-Cysteine + Orthophosphate (R07274, EC 2.5.1.47). Catalysed by cysteine synthase: DDD63_00350, cysK.
  Thymine <=> Thymidine. Thymidine + Orthophosphate <=> Thymine + 2-Deoxy-D-ribose 1-phosphate (R01570, EC 2.4.2.4). Catalysed by thymidine phosphorylase: DDD63_04500.
  Thymidine <=> dTMP. ATP + Thymidine <=> ADP + dTMP (R01567, EC 2.7.1.21). Catalysed by thymidine kinase: DDD63_06815.
  dTTP <=> dTMP. dTTP + H2O <=> dTMP + Diphosphate (R11323, EC 3.6.1.-). Catalysed by nucleoside triphosphate pyrophosphatase: DDD63_03235.
  Thymidine <=> dTMP. dTMP + H2O <=> Thymidine + Orthophosphate (R01569, EC 3.1.3.5). Catalysed by 5'-nucleotidase: DDD63_10315; 5'-nucleotidase: DDD63_10555.
  Biotin <=> Biotinyl-5'-AMP. ATP + Biotin <=> Diphosphate + Biotinyl-5'-AMP (R01074, EC 6.3.4.15). Catalysed by BirA family transcriptional regulator, biotin operon repressor / biotin---[acetyl-CoA-carboxylase] ligase: DDD63_04430.
  Biotinyl-5'-AMP <=> Holo-[carboxylase]. Biotinyl-5'-AMP + Apo-[carboxylase] <=> AMP + Holo-[carboxylase] (R05145, EC 6.3.4.15). Catalysed by BirA family transcriptional regulator, biotin operon repressor / biotin---[acetyl-CoA-carboxylase] ligase: DDD63_04430.
  (S)-Allantoin <=> (R)(-)-Allantoin (R03925, EC 5.1.99.3). Catalysed by allantoin racemase: DDD63_11665.
  Allantoate <=> (S)-Ureidoglycine. Allantoate + Orthophosphate <=> (S)-Ureidoglycine + Carbamoyl phosphate (R12703, EC 2.1.3.16). Catalysed by ureidoglycine carbamoyltransferase: DDD63_11645.
  Maltose <=> D-Glucose. Amylose + n D-Glucose <=> n Maltose (R05196, EC 2.4.1.25). Catalysed by 4-alpha-glucanotransferase: malQ.
  Maltose <=> alpha-Maltose 1-phosphate. ATP + Maltose <=> ADP + alpha-Maltose 1-phosphate (R09945, EC 2.7.1.175). Catalysed by maltokinase: DDD63_09110.
  Tetrahydrobiopterin <=> 7,8-Dihydrobiopterin. Tetrahydrobiopterin + NADP+ <=> 7,8-Dihydrobiopterin + NADPH + H+ (R11765, EC 1.5.1.3). Catalysed by dihydrofolate reductase: DDD63_08865.
  Naringenin <=> Naringenin 7-O-beta-D-glucoside. Naringenin 7-O-beta-D-glucoside + H2O <=> Naringenin + beta-D-Glucose (R13081, EC 3.2.1.21). Catalysed by beta-glucosidase: DDD63_05165.
  (S)-4-Hydroxymandelonitrile <=> Dhurrin. Dhurrin + H2O <=> (S)-4-Hydroxymandelonitrile + beta-D-Glucose (R10035, EC 3.2.1.21). Catalysed by beta-glucosidase: DDD63_05165.
  L-Ribulose 5-phosphate <=> L-Ribulose. ATP + L-Ribulose <=> ADP + L-Ribulose 5-phosphate (R02439, EC 2.7.1.16). Catalysed by L-ribulokinase: DDD63_05800, DDD63_09710.
  Propanoate <=> Propanoyl-CoA. Acetyl-CoA + Propanoate <=> Acetate + Propanoyl-CoA (R00928, EC 2.8.3.1). Catalysed by propionate CoA-transferase: DDD63_10505.
  Propanoate <=> Propanoyl phosphate. ATP + Propanoate <=> ADP + Propanoyl phosphate (R01353, EC 2.7.2.1). Catalysed by acetate kinase: DDD63_04115.
  D-Tagatose 6-phosphate <=> D-Tagatose 1,6-bisphosphate. D-Tagatose 6-phosphate + ATP <=> D-Tagatose 1,6-bisphosphate + ADP (R03236, EC 2.7.1.11). Catalysed by 6-phosphofructokinase 1: DDD63_04410; ATP-dependent phosphofructokinase / diphosphate-dependent phosphofructokinase: DDD63_05125.
  D-Tagatose 6-phosphate <=> D-Tagatose 1,6-bisphosphate. CTP + D-Tagatose 6-phosphate <=> CDP + D-Tagatose 1,6-bisphosphate (R03237, EC 2.7.1.11). Catalysed by 6-phosphofructokinase 1: DDD63_04410.
  D-Tagatose 6-phosphate <=> D-Tagatose 1,6-bisphosphate. UTP + D-Tagatose 6-phosphate <=> UDP + D-Tagatose 1,6-bisphosphate (R03238, EC 2.7.1.11). Catalysed by 6-phosphofructokinase 1: DDD63_04410.
  D-Tagatose 6-phosphate <=> D-Tagatose 1,6-bisphosphate. ITP + D-Tagatose 6-phosphate <=> IDP + D-Tagatose 1,6-bisphosphate (R03239, EC 2.7.1.11). Catalysed by 6-phosphofructokinase 1: DDD63_04410.
  myo-Inositol 4-phosphate <=> myo-Inositol. myo-Inositol 4-phosphate + H2O <=> myo-Inositol + Orthophosphate (R01186, EC 3.1.3.25). Catalysed by myo-inositol-1(or 4)-monophosphatase: DDD63_03410.
  Glycerone <=> Glycerone phosphate. Phosphoenolpyruvate + Glycerone <=> Pyruvate + Glycerone phosphate (R01012, EC 2.7.1.121). Catalysed by phosphoenolpyruvate---glycerone phosphotransferase subunit DhaK: DDD63_08175, DDD63_10060; phosphoenolpyruvate---glycerone phosphotransferase subunit DhaL: dhaL (DDD63_08170), DDD63_10055; phosphoenolpyruvate---glycerone phosphotransferase subunit DhaM: DDD63_08165.
  Putrescine <=> N-Acetylputrescine. Acetyl-CoA + Putrescine <=> CoA + N-Acetylputrescine (R01154, EC 2.3.1.57). Catalysed by diamine N-acetyltransferase: DDD63_01780.
  Raffinose <=> Melibiose. Raffinose + H2O <=> Melibiose + D-Fructose (R02410, EC 3.2.1.26). Catalysed by beta-fructofuranosidase: DDD63_06715.
  Stachyose <=> D-Gal alpha 1->6D-Gal alpha 1->6D-Glucose. Stachyose + H2O <=> D-Gal alpha 1->6D-Gal alpha 1->6D-Glucose + D-Fructose (R03635, EC 3.2.1.26). Catalysed by beta-fructofuranosidase: DDD63_06715.
  sn-Glycerol 3-phosphate <=> Glycerol. sn-Glycerol 3-phosphate + H2O <=> Glycerol + Orthophosphate (R00841, EC 3.1.3.21). Catalysed by glycerol-1-phosphatase: DDD63_06470.
  sn-Glycerol 3-phosphate <=> Glycerone phosphate. sn-Glycerol 3-phosphate + NAD+ <=> Glycerone phosphate + NADH + H+ (R00842, EC 1.1.1.94). Catalysed by glycerol-3-phosphate dehydrogenase (NAD(P)+): DDD63_09650, DDD63_09700.
  sn-Glycerol 3-phosphate <=> Glycerone phosphate. sn-Glycerol 3-phosphate + NADP+ <=> Glycerone phosphate + NADPH + H+ (R00844, EC 1.1.1.94). Catalysed by glycerol-3-phosphate dehydrogenase (NAD(P)+): DDD63_09650, DDD63_09700.
  sn-Glycerol 3-phosphate <=> Glycerol. ATP + Glycerol <=> ADP + sn-Glycerol 3-phosphate (R00847, EC 2.7.1.30). Catalysed by glycerol kinase: glpK (DDD63_09740), DDD63_09990.
  sn-Glycerol 3-phosphate <=> Glycerone phosphate. sn-Glycerol 3-phosphate + FAD <=> Glycerone phosphate + FADH2 (R00848, EC 1.1.5.3). Catalysed by glycerol-3-phosphate dehydrogenase: glpA (DDD63_09625); glycerol-3-phosphate dehydrogenase subunit B: DDD63_09630; glycerol-3-phosphate dehydrogenase subunit C: DDD63_09635.
  1,2-Diacyl-sn-glycerol <=> Phosphatidate. ATP + 1,2-Diacyl-sn-glycerol <=> ADP + Phosphatidate (R02240, EC 2.7.1.107). Catalysed by diacylglycerol kinase (ATP): DDD63_00925, DDD63_06135.
  1,2-Diacyl-sn-glycerol <=> 3-D-Glucosyl-1,2-diacylglycerol. UDP-glucose + 1,2-Diacyl-sn-glycerol <=> UDP + 3-D-Glucosyl-1,2-diacylglycerol (R02689, EC 2.4.1.336). Catalysed by 1,2-diacylglycerol 3-beta-glucosyltransferase: DDD63_04600.
  N-Acetyl-D-glucosamine 6-phosphate <=> D-Glucosamine 6-phosphate. N-Acetyl-D-glucosamine 6-phosphate + H2O <=> D-Glucosamine 6-phosphate + Acetate (R02059, EC 3.5.1.25). Catalysed by N-acetylglucosamine-6-phosphate deacetylase: DDD63_02715.
  Ethylene glycol <=> Glycolaldehyde. Ethylene glycol + NAD+ <=> Glycolaldehyde + NADH + H+ (R01781, EC 1.1.1.77). Catalysed by lactaldehyde reductase: DDD63_00615.
  CDP-diacylglycerol <=> Phosphatidylglycerophosphate. CDP-diacylglycerol + sn-Glycerol 3-phosphate <=> CMP + Phosphatidylglycerophosphate (R01801, EC 2.7.8.5). Catalysed by CDP-diacylglycerol---glycerol-3-phosphate 3-phosphatidyltransferase: DDD63_06650, pgsA (DDD63_07535).
  Cardiolipin <=> Phosphatidylglycerol. 2 Phosphatidylglycerol <=> Cardiolipin + Glycerol (R07390, EC 2.7.8.-). Catalysed by cardiolipin synthase A/B: DDD63_08825.
  D-Glucose 6-phosphate <=> D-Glucose. ATP + D-Glucose <=> ADP + D-Glucose 6-phosphate (R00299, EC 2.7.1.2). Catalysed by glucokinase: DDD63_10920.
  D-Glucose 6-phosphate <=> D-Fructose 6-phosphate (R00771, EC 5.3.1.9). Catalysed by glucose-6-phosphate isomerase: DDD63_04420.
  D-Glucose 6-phosphate <=> 1D-myo-Inositol 3-phosphate (R07324, EC 5.5.1.4). Catalysed by myo-inositol-1-phosphate synthase: DDD63_11780.
  Cys-Gly <=> Glycine + L-Cysteine. Cys-Gly + H2O <=> L-Cysteine + Glycine (R00899, EC 3.4.11.2). Catalysed by aminopeptidase N: pepN (DDD63_08380).
  R-S-Cysteinylglycine <=> S-Substituted L-cysteine. R-S-Cysteinylglycine + H2O <=> S-Substituted L-cysteine + Glycine (R04951, EC 3.4.11.2). Catalysed by aminopeptidase N: pepN.
  4-Hydroxy-2-oxoglutarate <=> Glyoxylate. 4-Hydroxy-2-oxoglutarate <=> Pyruvate + Glyoxylate (R00470, EC 4.1.3.42). Catalysed by 2-dehydro-3-deoxyphosphogluconate aldolase / (4S)-4-hydroxy-2-oxoglutarate aldolase: DDD63_06285, DDD63_11440.
  L-Asparagine <=> L-Aspartate. L-Asparagine + H2O <=> L-Aspartate + Ammonia (R00485, EC 3.5.1.1). Catalysed by L-asparaginase: DDD63_11615.
  ITP <=> IMP. ITP + H2O <=> IMP + Diphosphate (R00720, EC 3.6.1.66). Catalysed by XTP/dITP diphosphohydrolase: rdgB.
  ITP <=> IDP. ATP + IDP <=> ADP + ITP (R00722, EC 2.7.4.6). Catalysed by nucleoside-diphosphate kinase: DDD63_08180.
  D-Sorbitol <=> D-Fructose. D-Sorbitol + NAD+ <=> D-Fructose + NADH + H+ (R00875, EC 1.1.1.14). Catalysed by L-iditol 2-dehydrogenase: DDD63_00095, DDD63_05815.
  Dolichyl phosphate D-mannose <=> GDP-mannose + Dolichyl phosphate. GDP-mannose + Dolichyl phosphate <=> GDP + Dolichyl phosphate D-mannose (R01009, EC 2.4.1.83). Catalysed by dolichol-phosphate mannosyltransferase: DDD63_06150.
  D-Ribose <=> D-Ribose 5-phosphate. ATP + D-Ribose <=> ADP + D-Ribose 5-phosphate (R01051, EC 2.7.1.15). Catalysed by ribokinase: DDD63_10045.
  O-Acetyl-L-homoserine <=> L-Homocysteine. O-Acetyl-L-homoserine + Hydrogen sulfide <=> L-Homocysteine + Acetate (R01287, EC 2.5.1.49). Catalysed by O-acetylhomoserine (thiol)-lyase: DDD63_09910.
  D-Xylonate <=> 2-Dehydro-3-deoxy-D-xylonate. D-Xylonate <=> 2-Dehydro-3-deoxy-D-xylonate + H2O (R02429, EC 4.2.1.82). Catalysed by xylonate dehydratase: DDD63_11270.
  2-Dehydro-3-deoxy-D-xylonate <=> Pyruvate. 2-Dehydro-3-deoxy-D-xylonate <=> Pyruvate + Glycolaldehyde (R01782, EC 4.1.2.28). Catalysed by 2-dehydro-3-deoxy-D-pentonate aldolase: DDD63_11265.
  D-Xylose <=> D-Xylulose (R01432, EC 5.3.1.5). Catalysed by xylose isomerase: DDD63_10015.
  Deoxycytidine <=> dCMP. dCMP + H2O <=> Deoxycytidine + Orthophosphate (R01664, EC 3.1.3.5). Catalysed by 5'-nucleotidase: DDD63_10315; 5'-nucleotidase: DDD63_10555.
  (R)-S-Lactoylglutathione <=> (R)-Lactate. (R)-S-Lactoylglutathione + H2O <=> Glutathione + (R)-Lactate (R01736, EC 3.1.2.6). Catalysed by hydroxyacylglutathione hydrolase: DDD63_04300.
  O-Acetyl-L-homoserine <=> L-Homocysteine. O-Acetyl-L-homoserine + Thiosulfate + Thioredoxin + H+ <=> L-Homocysteine + Sulfite + Thioredoxin disulfide + Acetate (R02026). Catalysed by cystathionine gamma-synthase: metB; O-acetylhomoserine (thiol)-lyase: DDD63_09910.
  Propane-1,2-diol <=> (S)-Lactaldehyde. Propane-1,2-diol + NAD+ <=> (S)-Lactaldehyde + NADH + H+ (R02257, EC 1.1.1.77). Catalysed by lactaldehyde reductase: DDD63_00615.
  Nicotinamide-beta-riboside <=> Nicotinamide. Nicotinamide-beta-riboside + Orthophosphate <=> Nicotinamide + alpha-D-Ribose 1-phosphate (R02294, EC 2.4.2.1). Catalysed by purine-nucleoside phosphorylase: DDD63_07550; purine-nucleoside phosphorylase: deoD.
  Nicotinamide-beta-riboside <=> Nicotinamide D-ribonucleotide. Nicotinamide D-ribonucleotide + H2O <=> Nicotinamide-beta-riboside + Orthophosphate (R02323, EC 3.1.3.5). Catalysed by 5'-nucleotidase: DDD63_10315; 5'-nucleotidase: DDD63_10555.
  Nicotinamide D-ribonucleotide <=> NAD+. NAD+ + H2O <=> AMP + Nicotinamide D-ribonucleotide (R00103, EC 3.6.1.22). Catalysed by NAD+ diphosphatase: DDD63_09085.
  Nicotinamide D-ribonucleotide <=> NAD+. ATP + Nicotinamide D-ribonucleotide <=> Diphosphate + NAD+ (R00137, EC 2.7.7.18). Catalysed by nicotinate-nucleotide adenylyltransferase: DDD63_05100.
  Nicotinamide D-ribonucleotide <=> Nicotinate D-ribonucleotide. Nicotinamide D-ribonucleotide + H2O <=> Nicotinate D-ribonucleotide + Ammonia (R02322, EC 3.5.1.42). Catalysed by nicotinamide-nucleotide amidase: DDD63_07530.
  Deoxycytidine <=> Deoxyuridine. Deoxycytidine + H2O <=> Deoxyuridine + Ammonia (R02485, EC 3.5.4.5). Catalysed by cytidine deaminase: DDD63_04495.
  Deoxyuridine <=> dUMP. ATP + Deoxyuridine <=> ADP + dUMP (R02099, EC 2.7.1.21). Catalysed by thymidine kinase: DDD63_06815.
  Deoxyuridine <=> dUMP. dUMP + H2O <=> Deoxyuridine + Orthophosphate (R02102, EC 3.1.3.5). Catalysed by 5'-nucleotidase: DDD63_10315; 5'-nucleotidase: DDD63_10555.
  Deoxyuridine <=> Uracil. Deoxyuridine + Orthophosphate <=> Uracil + 2-Deoxy-D-ribose 1-phosphate (R02484, EC 2.4.2.4, 2.4.2.1). Catalysed by thymidine phosphorylase: DDD63_04500; purine-nucleoside phosphorylase: DDD63_07550; purine-nucleoside phosphorylase: deoD.
  beta-D-Fructose 6-phosphate <=> alpha-D-Glucose 6-phosphate. alpha-D-Glucose 6-phosphate <=> beta-D-Fructose 6-phosphate (R02740, EC 5.3.1.9). Catalysed by glucose-6-phosphate isomerase: DDD63_04420.
  2-Deoxy-D-ribose 5-phosphate <=> D-Glyceraldehyde 3-phosphate. 2-Deoxy-D-ribose 5-phosphate <=> D-Glyceraldehyde 3-phosphate + Acetaldehyde (R01066, EC 4.1.2.4). Catalysed by deoxyribose-phosphate aldolase: deoC (DDD63_02040), deoC (DDD63_03605), DDD63_04505.
  2-Deoxy-D-ribose 5-phosphate <=> Deoxyribose. 2-Deoxy-D-ribose 5-phosphate + ADP <=> Deoxyribose + ATP (R02750, EC 2.7.1.15). Catalysed by ribokinase: DDD63_10045.
  UDPMurNAc(oyl-L-Ala-D-gamma-Glu-L-Lys-D-Ala-D-Ala) <=> MurAc(oyl-L-Ala-D-gamma-Glu-L-Lys-D-Ala-D-Ala)-diphospho-undecaprenol. UDPMurNAc(oyl-L-Ala-D-gamma-Glu-L-Lys-D-Ala-D-Ala) + di-trans,poly-cis-Undecaprenyl phosphate <=> UMP + MurAc(oyl-L-Ala-D-gamma-Glu-L-Lys-D-Ala-D-Ala)-diphospho-undecaprenol (R05629, EC 2.7.8.13). Catalysed by phospho-N-acetylmuramoyl-pentapeptide-transferase: DDD63_07345.
  MurAc(oyl-L-Ala-D-gamma-Glu-L-Lys-D-Ala-D-Ala)-diphospho-undecaprenol <=> Undecaprenyl-diphospho-N-acetylmuramoyl-(N-acetylglucosamine)-L-alanyl-gamma-D-glutamyl-L-lysyl-D-alanyl-D-alanine. MurAc(oyl-L-Ala-D-gamma-Glu-L-Lys-D-Ala-D-Ala)-diphospho-undecaprenol + UDP-N-acetyl-alpha-D-glucosamine <=> Undecaprenyl-diphospho-N-acetylmuramoyl-(N-acetylglucosamine)-L-alanyl-gamma-D-glutamyl-L-lysyl-D-alanyl-D-alanine + UDP (R05662, EC 2.4.1.227). Catalysed by UDP-N-acetylglucosamine--N-acetylmuramyl-(pentapeptide) pyrophosphoryl-undecaprenol N-acetylglucosamine transferase: murG.
  XTP <=> Xanthosine 5'-phosphate. XTP + H2O <=> Xanthosine 5'-phosphate + Diphosphate (R02720, EC 3.6.1.66). Catalysed by XTP/dITP diphosphohydrolase: rdgB.
  Pantetheine <=> Pantetheine 4'-phosphate. ATP + Pantetheine <=> ADP + Pantetheine 4'-phosphate (R02971, EC 2.7.1.33). Catalysed by type I pantothenate kinase: DDD63_03840.
  UDP-N-acetylmuramoyl-L-alanine <=> UDP-N-acetylmuramate. ATP + UDP-N-acetylmuramate + L-Alanine <=> ADP + Orthophosphate + UDP-N-acetylmuramoyl-L-alanine (R03193, EC 6.3.2.8). Catalysed by UDP-N-acetylmuramate--alanine ligase: DDD63_07325.
  O-Acetyl-L-homoserine <=> L-Cystathionine. O-Acetyl-L-homoserine + L-Cysteine <=> L-Cystathionine + Acetate (R03217, EC 2.5.1.48). Catalysed by cystathionine gamma-synthase: metB.
  2-Carboxy-2,5-dihydro-5-oxofuran-2-acetate <=> 2-Oxo-2,3-dihydrofuran-5-acetate. 2-Carboxy-2,5-dihydro-5-oxofuran-2-acetate <=> 2-Oxo-2,3-dihydrofuran-5-acetate + CO2 (R03470, EC 4.1.1.44). Catalysed by 4-carboxymuconolactone decarboxylase: DDD63_04250, DDD63_05155.
  2',3'-Cyclic AMP <=> 3'-AMP. 2',3'-Cyclic AMP + H2O <=> 3'-AMP (R03537, EC 3.1.4.16). Catalysed by 2',3'-cyclic-nucleotide 2'-phosphodiesterase / 3'-nucleotidase: DDD63_09430.
  3'-AMP <=> Adenosine. 3'-AMP + H2O <=> Adenosine + Orthophosphate (R01562, EC 3.1.3.6). Catalysed by 2',3'-cyclic-nucleotide 2'-phosphodiesterase / 3'-nucleotidase: DDD63_09430.
  2',3'-Cyclic UMP <=> 3'-UMP. 2',3'-Cyclic UMP + H2O <=> 3'-UMP (R03538, EC 3.1.4.16). Catalysed by 2',3'-cyclic-nucleotide 2'-phosphodiesterase / 3'-nucleotidase: DDD63_09430.
  3'-UMP <=> Uridine. 3'-UMP + H2O <=> Uridine + Orthophosphate (R01877, EC 3.1.3.6). Catalysed by 2',3'-cyclic-nucleotide 2'-phosphodiesterase / 3'-nucleotidase: DDD63_09430.
  Carbamate <=> Carbamoyl phosphate. ATP + Carbamate <=> ADP + Carbamoyl phosphate (R01395, EC 6.3.5.5). Catalysed by carbamoyl-phosphate synthase large subunit: carB.
  D-Allose 6-phosphate <=> D-Allulose 6-phosphate (R09030, EC 5.3.1.6). Catalysed by ribose 5-phosphate isomerase B: DDD63_08125, DDD63_08345.
  L-Selenocysteine <=> L-Alanine + Hydrogen selenide. L-Selenocysteine + Reduced acceptor <=> Hydrogen selenide + L-Alanine + Acceptor (R03599, EC 4.4.1.16). Catalysed by cysteine desulfurase / selenocysteine lyase: DDD63_06390.
  Phylloquinone <=> Phylloquinol. Phylloquinone + NADH + H+ <=> Phylloquinol + NAD+ (R03816, EC 1.6.5.2). Catalysed by NAD(P)H dehydrogenase (quinone): DDD63_11520.
  Glutaminyl-tRNA <=> L-Glutamyl-tRNA(Gln). Glutaminyl-tRNA + L-Glutamate + Orthophosphate + ADP <=> L-Glutamyl-tRNA(Gln) + L-Glutamine + ATP + H2O (R03905, EC 6.3.5.7). Catalysed by aspartyl-tRNA(Asn)/glutamyl-tRNA(Gln) amidotransferase subunit A: DDD63_08815; aspartyl-tRNA(Asn)/glutamyl-tRNA(Gln) amidotransferase subunit B: DDD63_08810; aspartyl-tRNA(Asn)/glutamyl-tRNA(Gln) amidotransferase subunit C: DDD63_08820.
  2',3'-Cyclic CMP <=> 3'-CMP. 2',3'-Cyclic CMP + H2O <=> 3'-CMP (R03929, EC 3.1.4.16). Catalysed by 2',3'-cyclic-nucleotide 2'-phosphodiesterase / 3'-nucleotidase: DDD63_09430.
  3'-CMP <=> Cytidine. 3'-CMP + H2O <=> Cytidine + Orthophosphate (R02370, EC 3.1.3.6). Catalysed by 2',3'-cyclic-nucleotide 2'-phosphodiesterase / 3'-nucleotidase: DDD63_09430.
  Phenylpropanoate <=> trans-Cinnamate. Phenylpropanoate + NAD+ <=> trans-Cinnamate + NADH + H+ (R02252, EC 1.3.1.31). Catalysed by 2-enoate reductase: DDD63_10190.
  Phenylpropanoate <=> cis-3-(Carboxy-ethyl)-3,5-cyclo-hexadiene-1,2-diol. Phenylpropanoate + Oxygen + NADH + H+ <=> cis-3-(Carboxy-ethyl)-3,5-cyclo-hexadiene-1,2-diol + NAD+ (R06782, EC 1.14.12.19). Catalysed by 3-phenylpropionate/trans-cinnamate dioxygenase ferredoxin component: DDD63_06400.
  L-Selenocysteine <=> L-Selenocystathionine. O-Phosphorylhomoserine + L-Selenocysteine <=> L-Selenocystathionine + Orthophosphate (R04944, EC 2.5.1.48). Catalysed by cystathionine gamma-synthase: metB.
  L-Selenocystathionine <=> Selenohomocysteine. L-Selenocystathionine + H2O <=> Selenohomocysteine + Ammonia + Pyruvate (R04941, EC 4.4.1.13). Catalysed by cysteine-S-conjugate beta-lyase: DDD63_04840.
  Selenohomocysteine <=> L-Selenomethionine. Selenohomocysteine + 5-Methyltetrahydropteroyltri-L-glutamate <=> L-Selenomethionine + Tetrahydropteroyltri-L-glutamate (R09365, EC 2.1.1.14). Catalysed by 5-methyltetrahydropteroyltriglutamate--homocysteine methyltransferase: DDD63_02325.
  L-Selenocysteine <=> L-Selenocystathionine. O-Succinyl-L-homoserine + L-Selenocysteine <=> L-Selenocystathionine + Succinate (R04946, EC 2.5.1.48). Catalysed by cystathionine gamma-synthase: metB.
  2',3'-Cyclic GMP <=> Guanosine 3'-phosphate. 2',3'-Cyclic GMP + H2O <=> Guanosine 3'-phosphate (R05135, EC 3.1.4.16). Catalysed by 2',3'-cyclic-nucleotide 2'-phosphodiesterase / 3'-nucleotidase: DDD63_09430.
  Guanosine 3'-phosphate <=> Guanosine. Guanosine 3'-phosphate + H2O <=> Guanosine + Orthophosphate (R02148, EC 3.1.3.6). Catalysed by 2',3'-cyclic-nucleotide 2'-phosphodiesterase / 3'-nucleotidase: DDD63_09430.
  (R)-Lipoate <=> Lipoyl-AMP. ATP + (R)-Lipoate <=> Diphosphate + Lipoyl-AMP (R07770, EC 6.3.1.20). Catalysed by lipoate---protein ligase: DDD63_09080.
  Linamarin <=> Acetone cyanohydrin. Linamarin + H2O <=> Acetone cyanohydrin + beta-D-Glucose (R10040, EC 3.2.1.21). Catalysed by beta-glucosidase: DDD63_05165.
  Propan-2-ol <=> Acetone. Acetone + NADPH + H+ <=> Propan-2-ol + NADP+ (R01550, EC 1.1.1.80). Catalysed by isopropanol dehydrogenase (NADP+): DDD63_10810.
  (S)-2-Aminobutanoate <=> 2-Oxobutanoate. (S)-2-Aminobutanoate + 2-Oxoglutarate <=> 2-Oxobutanoate + L-Glutamate (R10991, EC 2.6.1.42). Catalysed by branched-chain amino acid aminotransferase: DDD63_08690.
  (R)-Lipoate <=> Enzyme N6-(lipoyl)lysine. ATP + (R)-Lipoate + [Lipoyl-carrier protein]-L-lysine <=> Protein N6-(lipoyl)lysine + AMP + Diphosphate (R11143, EC 6.3.1.20). Catalysed by lipoate---protein ligase: DDD63_09080.
  (R)-Lipoate <=> Lipoylprotein. ATP + (R)-Lipoate + Glycine cleavage system H <=> Lipoylprotein + AMP + Diphosphate (R12433, EC 6.3.1.20). Catalysed by lipoate---protein ligase: DDD63_09080.
  Dihydrolipoate <=> Dihydrolipoyl-AMP. ATP + Dihydrolipoate <=> Dihydrolipoyl-AMP + Diphosphate (R12434). Catalysed by lipoate---protein ligase: DDD63_09080.
  Daidzin <=> Daidzein. Daidzin + H2O <=> Daidzein + beta-D-Glucose (R13051, EC 3.2.1.21). Catalysed by beta-glucosidase: DDD63_05165.

Other genes on the map
  atpB (DDD63_09220): ATP synthase F0 subunit A [K02108]
  atpF (DDD63_09210): ATP synthase F0 subunit B [K02109]
  atpE (DDD63_09215): ATP synthase F0 subunit C [K02110]
  DDD63_09200: F0F1 ATP synthase subunit alpha [K02111; EC 7.1.2.2, 7.2.2.1]
  atpD (DDD63_09190): F0F1 ATP synthase subunit beta [K02112; EC 7.1.2.2, 7.2.2.1]
  DDD63_09185: hypothetical protein [K02114]
  DDD63_10040: fucose-binding protein [K02431; EC 5.1.3.29]
  DDD63_02725: glucosamine-6-phosphate deaminase [K02564; EC 3.5.99.6]
  DDD63_00165: penicillin-binding protein [K05364]
  DDD63_09870: D-alanyl-D-alanine carboxypeptidase/D-alanyl-D-alanine-endopeptidase [K07259; EC 3.4.16.4, 3.4.21.-]

Modules complete in this genome
  Lysine biosynthesis, DAP dehydrogenase pathway, aspartate => lysine (M00526)
  Valine/isoleucine biosynthesis, pyruvate => valine / 2-oxobutanoate => isoleucine (M00019)
  Serine biosynthesis, glycerate-3P => serine (M00020)
  Cysteine biosynthesis, serine => cysteine (M00021)
  Ornithine biosynthesis, glutamate => ornithine (M00028)
  Deoxyribonucleotide biosynthesis, ADP/GDP/CDP/UDP => dATP/dGTP/dCTP/dUTP (M00053)
  beta-Oxidation, acyl-CoA synthesis (M00086)
  NADH:quinone oxidoreductase, prokaryotes (M00144)
  Citrate cycle, first carbon oxidation, oxaloacetate => 2-oxoglutarate (M00010)
  PRPP biosynthesis, ribose-5P => PRPP (M00005)
  Proline biosynthesis, glutamate => proline (M00015)
  Threonine biosynthesis, aspartate => homoserine => threonine (M00018)
  Coenzyme A biosynthesis, pantothenate => CoA (M00120)
  Isoleucine biosynthesis, threonine => 2-oxobutanoate => isoleucine (M00570)
  Phosphate acetyltransferase-acetate kinase pathway, acetyl-CoA => acetate (M00579)
  Leucine biosynthesis, 2-oxoisovalerate => 2-oxoisocaproate (M00432)
  Pyruvate oxidation, pyruvate => acetyl-CoA (M00307)
  Arginine biosynthesis, ornithine => arginine (M00844)
  dTDP-L-Rha biosynthesis, Glc-1P => dTDP-L-Rha (M00793)
  UDP-GlcNAc biosynthesis, prokaryotes, Fru-6P => UDP-GlcNAc (M00909)
  GDP-Man biosynthesis, Fru-6P => GDP-Man (M01000)

Related pathways
  Glycolysis / Gluconeogenesis; Citrate cycle (TCA cycle); Pentose phosphate pathway; Pentose and glucuronate interconversions; Fructose and mannose metabolism; Galactose metabolism; Ascorbate and aldarate metabolism; Fatty acid biosynthesis; Ubiquinone and other terpenoid-quinone biosynthesis; Oxidative phosphorylation; Arginine biosynthesis; Purine metabolism; Pyrimidine metabolism; Alanine, aspartate and glutamate metabolism; Glycine, serine and threonine metabolism; Monobactam biosynthesis; Cysteine and methionine metabolism; Valine, leucine and isoleucine degradation; Valine, leucine and isoleucine biosynthesis; Lysine biosynthesis; Lysine degradation; Arginine and proline metabolism; Carbapenem biosynthesis; Histidine metabolism; Tyrosine metabolism; Phenylalanine metabolism; Phenylalanine, tyrosine and tryptophan biosynthesis; Novobiocin biosynthesis; beta-Alanine metabolism; Taurine and hypotaurine metabolism; Selenocompound metabolism; Cyanoamino acid metabolism; D-Amino acid metabolism; Glutathione metabolism; Starch and sucrose metabolism; Other types of O-glycan biosynthesis; Mannose type O-glycan biosynthesis; Amino sugar and nucleotide sugar metabolism; Streptomycin biosynthesis; Polyketide sugar unit biosynthesis; Acarbose and validamycin biosynthesis; Biosynthesis of various nucleotide sugars; O-Antigen repeat unit biosynthesis; Exopolysaccharide biosynthesis; Peptidoglycan biosynthesis; Teichoic acid biosynthesis; Glycerolipid metabolism; Inositol phosphate metabolism; Glycerophospholipid metabolism; Arabinogalactan biosynthesis - Mycobacterium; Pyruvate metabolism; Glyoxylate and dicarboxylate metabolism; Propanoate metabolism; Butanoate metabolism; C5-Branched dibasic acid metabolism; One carbon pool by folate; Methane metabolism; Carbon fixation by Calvin cycle; Other carbon fixation pathways; Thiamine metabolism; Riboflavin metabolism; Vitamin B6 metabolism; Nicotinate and nicotinamide metabolism; Pantothenate and CoA biosynthesis; Biotin metabolism; Lipoic acid metabolism; Folate biosynthesis; Porphyrin metabolism; Terpenoid backbone biosynthesis; Nitrogen metabolism; Sulfur metabolism; Degradation of flavonoids; Biosynthesis of various plant secondary metabolites
